EMBL GEMs Thermus scotoductus SA 01: Anaplerotic Reactions
Organism: Thermus scotoductus SA 01
7 reactions and 8 genes.
The model file names no subsystems; reactions are grouped by the subsystem or pathway that their identifiers have in BiGG, VMH, KEGG or MetaCyc, so a group may be only a fragment of its pathway.

reaction | equation | compartment | EC | gene rule | PMID
ICL: Isocitrate lyase | Isocitrate => Glyoxylate + Succinate | cytosol | 4.1.3.1 | WP_015716314.1 | -
MALS: Malate synthase | Acetyl-CoA + Glyoxylate + H2O => CoA + H+ + L-Malate | cytosol | 2.3.3.9 | WP_015716458.1 | -
ME1: Malic enzyme (NAD) | L-Malate + NAD+ => CO2 + NADH + Pyruvate | cytosol | 1.1.1.39 | WP_015716593.1 | -
PPA: Inorganic diphosphatase | H2O + Diphosphate => H+ + 2 Phosphate | cytosol | 3.6.1.1 | WP_015715978.1 or WP_015716587.1 or WP_015718353.1 | -
PPA2: Inorganic triphosphatase | H2O + Inorganic triphosphate => H+ + Phosphate + Diphosphate | cytosol | 3.6.1.25 | WP_015715978.1 or WP_015716587.1 | -
PPC: Phosphoenolpyruvate carboxylase | CO2 + H2O + Phosphoenolpyruvate => H+ + Oxaloacetate + Phosphate | cytosol | 4.1.1.31 | WP_015717285.1 | -
PPCK: Phosphoenolpyruvate carboxykinase | ATP + Oxaloacetate => ADP + CO2 + Phosphoenolpyruvate | cytosol | 4.1.1.49 | WP_015716031.1 | -